One subsystem of KBase model GCF_001307545.1, a genome-scale metabolic model of Mycolicibacterium fortuitum: 13 reactions and 11 genes.
The model file names no subsystems; reactions are grouped by the subsystem or pathway that their identifiers have in BiGG, VMH, KEGG or MetaCyc, so a group may be only a fragment of its pathway.

- L-Glutamine + Chorismate <-> L-Glutamate + ADC in the cytosol. chorismate:L-glutamine aminotransferase (EC 2.6.1.85), encoded by XA26_RS00095 or XA26_RS00095 or XA26_RS23745.
- ATP + L-Glutamate + Dihydropteroate -> ADP + Phosphate + H+ + Dihydrofolate in the cytosol. 7,8-dihydropteroate:L-glutamate ligase (ADP-forming) (EC 6.3.2.12, 6.3.2.17), encoded by XA26_RS19555.
- ATP + L-Glutamate + Tetrahydrofolate -> ADP + Phosphate + H+ + THF-L-glutamate in the cytosol. Tetrahydrofolate:L-glutamate gamma-ligase (ADP-forming) (EC 6.3.2.17), encoded by XA26_RS19555.
- ADC -> Pyruvate + H+ + ABEE in the cytosol. 4-amino-4-deoxychorismate pyruvate-lyase (EC 4.1.3.38), encoded by XA26_RS05065.
- ABEE + 2-Amino-4-hydroxy-6-hydroxymethyl-7-8-dihydropteridinediphosphate -> PPi + H+ + Dihydropteroate in the cytosol. 2-amino-4-hydroxy-6-hydroxymethyl-7,8-dihydropteridine-diphosphate:4-aminobenzoate 2-amino-4-hydroxydihydropteridine-6-methenyltransferase (EC 2.5.1.15), encoded by XA26_RS26560 and XA26_RS19945.
- ABEE + 6-hydroxymethyl dihydropterin <-> H2O + Dihydropteroate in the cytosol. 2-amino-4-hydroxy-6-hydroxymethyl-7,8-dihydropteridine:4-aminobenzoate 2-amino-4-hydroxydihydropteridine-6-methenyltransferase (EC 2.5.1.15), encoded by XA26_RS26560 and XA26_RS19945.
- H2O + GTP -> Formamidopyrimidine nucleoside triphosphate in the cytosol. GTP 8,9-hydrolase (EC 3.5.4.16), encoded by XA26_RS26565.
- H2O + Formamidopyrimidine nucleoside triphosphate <-> Formate + H+ + 2,5-Diaminopyrimidine nucleoside triphosphate in the cytosol. formamidopyrimidine nucleoside triphosphate amidohydrolase (EC 3.5.4.16), encoded by XA26_RS26565.
- 2,5-Diaminopyrimidine nucleoside triphosphate <-> 2,5-Diamino-6-(5'-triphosphoryl-3',4'-trihydroxy-2'-oxopentyl)- amino-4-oxopyrimidine in the cytosol. 2,5-Diaminopyrimidine nucleoside triphosphate mutase (EC 3.5.4.16), encoded by XA26_RS26565.
- 2,5-Diamino-6-(5'-triphosphoryl-3',4'-trihydroxy-2'-oxopentyl)- amino-4-oxopyrimidine -> H2O + 7,8-Dihydroneopterin 3'-triphosphate in the cytosol. 2-Amino-4-hydroxy-6-(erythro-1,2,3-trihydroxypropyl) dihydropteridine triphosphate hydrolase (EC 3.5.4.16), encoded by XA26_RS26565.
- 3 H2O + 7,8-Dihydroneopterin 3'-triphosphate -> 3 Phosphate + 3 H+ + Dihydroneopterin in the cytosol. 2-Amino-4-hydroxy-6-(erythro-1,2,3-trihydroxypropyl) dihydropteridine triphosphate phosphohydrolase (alkaline optimum) (EC 3.1.3.1), encoded by XA26_RS24380 and XA26_RS18820.
- Dihydroneopterin <-> Glycolaldehyde + 6-hydroxymethyl dihydropterin in the cytosol. 2-amino-4-hydroxy-6-(D-erythro-1,2,3-trihydroxypropyl)-7,8-dihydropteridine glycolaldehyde-lyase (EC 4.1.2.25), encoded by XA26_RS26555.
- ATP + 6-hydroxymethyl dihydropterin <-> AMP + H+ + 2-Amino-4-hydroxy-6-hydroxymethyl-7-8-dihydropteridinediphosphate in the cytosol. ATP:2-amino-4-hydroxy-6-hydroxymethyl-7,8-dihydropteridine 6'-pyrophosphotransferase (EC 2.7.6.3), encoded by XA26_RS26550.

Genes: XA26_RS26560, XA26_RS19945, XA26_RS26555, XA26_RS26565, XA26_RS26550, XA26_RS24380, XA26_RS18820, XA26_RS05065, XA26_RS00095, XA26_RS23745, XA26_RS19555

Subsystem: Folate biosynthesis